CC (cumbof/muODE): UTP and CTP dephosphorylation II
Organism: an organism or community that the file does not name
3 reactions and 7 genes.

1. ATP phosphohydrolase (protein-secreting), EC 7.1.2.2
   H2O + ATP → Phosphate + H+ + ADP  (cytosol)
   Genes: CP102277_1_2215 or CP102277_1_3063 or CP102277_1_373 or CP102277_1_1980 or CP102277_1_2808 or CP102277_1_89

2. UTP:ammonia ligase(ADP-forming), EC 6.3.4.2
   ATP + NH3 + UTP → Phosphate + 2 H+ + ADP + CTP  (cytosol)
   Genes: CP102277_1_2187

3. UTP:L-glutamine amido-ligase (ADP-forming), EC 6.3.4.2
   H2O + ATP + L-Glutamine + UTP → Phosphate + 2 H+ + ADP + L-Glutamate + CTP  (cytosol)
   Genes: CP102277_1_2187

Genes: CP102277_1_2215, CP102277_1_3063, CP102277_1_373, CP102277_1_1980, CP102277_1_2808, CP102277_1_89, CP102277_1_2187